Path2Models BMID000000140686: Limonene and pinene degradation
Organism: Arcobacter sp. L
2 reactions and 1 gene.
The model assigns no subsystems; reactions are grouped by the KEGG pathway of their KEGG reaction, so a group may be only a fragment of its pathway. Arrows are two-way because the pipeline did not curate directions.

1. trans-2-Methyl-5-isopropylhexa-2,5-dienoyl-CoA hydro-lyase (MNXR4971_i), EC 4.2.1.17
   3-Hydroxy-2,6-dimethyl-5-methylene-heptanoyl-CoA <-> trans-2-Methyl-5-isopropylhexa-2,5-dienoyl-CoA + H2O  (intracellular)
   Genes: ABLL_1922
   KEGG R06412

2. cis-2-Methyl-5-isopropylhexa-2,5-dienoyl-CoA hydro-lyase (MNXR1023_i), EC 4.2.1.17
   3-Hydroxy-2,6-dimethyl-5-methylene-heptanoyl-CoA <-> cis-2-Methyl-5-isopropylhexa-2,5-dienoyl-CoA + H2O  (intracellular)
   Genes: ABLL_1922
   KEGG R06411